Methionine metabolism;Urea cycle and metabolism of amino groups in Chlamydomonas reinhardtii
Subsystem of iCre1355_mixo (FarukEfe/McMasterU-iGEM-2025-Modelling), a genome-scale metabolic model of Chlamydomonas reinhardtii. It holds 4 reactions and 3 genes.

1. S-adenosyl-L-methionine carboxy-lyase
   S-Adenosyl-L-methionine + H+ -> S-Adenosylmethioninamine + CO2  (cytosol)
   Genes: Cre03.g205900.t1.2

2. S-adenosylmethioninamine:putrescine 3-aminopropyltransferase
   S-Adenosylmethioninamine + Putrescine -> 5-Methylthioadenosine + Spermidine + H+  (cytosol)
   Genes: Cre12.g558450.t1.2

3. methylthioadenosine nucleosidase - adenosylhomocysteine nucleosidase, EC 3.2.2.16, 3.2.2.9
   5-Methylthioadenosine + H2O -> Adenine + 5-Methylthio-D-ribose  (cytosol)
   Genes: Cre03.g162550.t1.1

4. S-adenosylmethioninamine:putrescine 3-aminopropyltransferase, mitochondria, EC 2.5.1.16
   S-Adenosylmethioninamine + Putrescine -> 5-Methylthioadenosine + Spermidine + H+  (mitochondria)
   Genes: Cre12.g558450.t1.2

Genes: Cre03.g205900.t1.2, Cre12.g558450.t1.2, Cre03.g162550.t1.1